Cardiolipin Biosynthesis CL(12:0/i-13:0/16:0/21:0) (SMP0267567)

Organism: Mus musculus
Category: Metabolite Pathway / Metabolic

Summary
Cardiolipin (CL) is an important component of the inner mitochondrial membrane where it constitutes about 20% of the total lipid composition. It is essential for the optimal function of numerous enzymes that are involved in mitochondrial energy metabolism (Wikipedia). Cardiolipin biosynthesis occurs mainly in the mitochondria, but there also exists an alternative synthesis route for CDP-diacylglycerol that takes place in the endoplasmic reticulum. This second route may supplement this pathway. All membrane-localized enzymes are coloured dark green in the image. First, dihydroxyacetone phosphate (or glycerone phosphate) from glycolysis is used by the cytosolic enzyme glycerol-3-phosphate dehydrogenase [NAD(+)] to synthesize sn-glycerol 3-phosphate. Second, the mitochondrial outer membrane enzyme glycerol-3-phosphate acyltransferase esterifies an acyl-group to the sn-1 position of sn-glycerol 3-phosphate to form 1-acyl-sn-glycerol 3-phosphate (lysophosphatidic acid or LPA). Third, the enzyme 1-acyl-sn-glycerol-3-phosphate acyltransferase converts LPA into phosphatidic acid (PA or 1,2-diacyl-sn-glycerol 3-phosphate) by esterifying an acyl-group to the sn-2 position of the glycerol backbone. PA is then transferred to the inner mitochondrial membrane to continue cardiolipin synthesis. Fourth, magnesium-dependent phosphatidate cytidylyltransferase catalyzes the conversion of PA into CDP-diacylglycerol. Fifth, CDP-diacylglycerol--glycerol-3-phosphate 3-phosphatidyltransferase synthesizes phosphatidylglycerophosphate (PGP). Sixth, phosphatidylglycerophosphatase and protein-tyrosine phosphatase dephosphorylates PGP to form phosphatidylglycerol (PG). Last, cardiolipin synthase catalyzes the synthesis of cardiolipin by transferring a phosphatidyl group from a second CDP-diacylglycerol to PG. It requires a divalent metal cation cofactor.

References
PMID 3027100, PMID 3755721, PMID 3015943, PMID 1721057, PMID 16682971, PMID 16141072